One subsystem of Kluyvera_ascorbata_ATCC_33433 (opencobra/cobratoolbox), a genome-scale metabolic model of Kluyvera ascorbata ATCC 33433: 28 reactions and 34 genes.

- H+ + NADH + O2 + 3-hydroxycinnamic acid -> H2O + NAD+ + 2,3-dihydroxicinnamic acid in the cytosol. 3-hydroxycinnamate hydroxylase (EC 1.14.13.127), encoded by g.241367.CDS.1701.
- O2 + 2,3-dihydroxicinnamic acid -> H+ + 2-hydroxy-6-ketononatrienedioate in the cytosol. 2,3-dihydroxycinnamate 1,2-dioxygenase (EC 1.13.11.16), encoded by g.241367.CDS.1591.
- H2O + 2-hydroxy-6-ketononatrienedioate -> H+ + Fumarate + 2-Oxopent-4-enoate in the cytosol. 2-hydroxy-6-ketononotrienedioate hydrolase (EC 3.7.1.14), encoded by g.241367.CDS.1664.
- H2O + 2-Oxopent-4-enoate -> 4-Hydroxy-2-oxopentanoate in the cytosol. 2-oxopent-4-enoate hydratase (EC 4.2.1.80), encoded by g.241367.CDS.1527.
- 4-Hydroxy-2-oxopentanoate -> pyruvate + acetaldehyde in the cytosol. 4-hydroxy-2-oxopentanoate aldolase (EC 4.1.2, 4.1.2.n4, 4.1.3.39), encoded by g.241367.CDS.1771 or g.241367.CDS.1771.
- H+ + NADH + O2 + 3-(3-hydroxy-phenyl)propionate -> H2O + NAD+ + 3-(2,3-Dihydroxyphenyl)propanoate in the cytosol. 3-(3-hydroxy-phenyl)propionate hydroxylase (EC 1.14.13.127), encoded by g.241367.CDS.1701.
- O2 + 3-(2,3-Dihydroxyphenyl)propanoate -> H+ + 2-Hydroxy-6-oxonona-2,4-diene-1,9-dioate in the cytosol. 2,3-dihydroxypheylpropionate 1,2-dioxygenase (EC 1.13.11.16), encoded by g.241367.CDS.1591.
- H2O + 2-Hydroxy-6-oxonona-2,4-diene-1,9-dioate -> H+ + Succinate + 2-Oxopent-4-enoate in the cytosol. 2-hydroxy-6-ketonona-2,4-dienedioic acid hydrolase (EC 3.7.1.14), encoded by g.241367.CDS.1664.
- H+ + NADH + O2 + trans-Cinnamate -> NAD+ + cis-3-(3-carboxyethenyl)-3,5-cyclohexadiene-1,2-diol in the cytosol. Cinnamate dioxygenase (EC 1.14.12.19), encoded by g.241367.CDS.214 or g.241367.CDS.118.
- NAD+ + cis-3-(3-carboxyethenyl)-3,5-cyclohexadiene-1,2-diol -> H+ + NADH + 2,3-dihydroxicinnamic acid in the cytosol. 2,3-dihydroxycinnamate dehydrogenase (EC 1.3.1.87), encoded by g.241367.CDS.257.
- H2O + Phosphoenolpyruvate + D-Erythrose 4-phosphate -> phosphate + 2-Dehydro-3-deoxy-D-arabino-heptonate 7-phosphate in the cytosol. 3-deoxy-D-arabino-heptulosonate 7-phosphate synthetase (EC 2.5.1.54), encoded by (g.241367.CDS.2856 or g.241367.CDS.3382 or g.241367.CDS.566) and unknown genes.
- 2-Dehydro-3-deoxy-D-arabino-heptonate 7-phosphate -> phosphate + 3-Dehydroquinate in the cytosol. 3-dehydroquinate synthase (EC 4.2.3.4), encoded by g.241367.CDS.23.
- 3-Dehydroquinate -> H2O + 3-Dehydroshikimate in the cytosol. 3-dehydroquinate dehydratase, irreversible (EC 4.2.1.10), encoded by g.241367.CDS.568.
- H+ + NADPH + 3-Dehydroshikimate <-> NADP+ + Shikimate in the cytosol. shikimate dehydrogenase (EC 1.1.1.25, 1.1.1.282), encoded by (g.241367.CDS.2007 or g.241367.CDS.3327 or g.241367.CDS.2385) or g.241367.CDS.2468.
- ATP + Shikimate -> H+ + ADP + Shikimate 5-phosphate in the cytosol. shikimate kinase (EC 2.7.1.71), encoded by g.241367.CDS.626 or g.241367.CDS.3500.
- Phosphoenolpyruvate + Shikimate 5-phosphate <-> phosphate + 5-O-(1-Carboxyvinyl)-3-phosphoshikimate in the cytosol. 3-phosphoshikimate 1-carboxyvinyltransferase (EC 2.5.1.19), encoded by g.241367.CDS.1062.
- 5-O-(1-Carboxyvinyl)-3-phosphoshikimate -> phosphate + chorismate in the cytosol. chorismate synthase (EC 4.2.3.5), encoded by g.241367.CDS.2624.
- Oxaloacetate + L-Arogenate <-> L-aspartate(1-) + Prephenate in the cytosol. L-arogenate:2-oxoglutarate aminotransferase, encoded by g.241367.CDS.3956 or g.241367.CDS.4463.
- H+ + Prephenate -> H2O + CO2 + keto-phenylpyruvate in the cytosol. prephenate dehydratase (EC 4.2.1.51, 4.2.1.91), encoded by g.241367.CDS.2920.
- 2-Oxoglutarate + L-phenylalanine <-> L-glutamate(1-) + keto-phenylpyruvate in the cytosol. phenylalanine transaminase (EC 2.6.1.1, 2.6.1.5, 2.6.1.57), encoded by g.241367.CDS.3956 or (g.241367.CDS.2202 and unknown gene).
- O2 + keto-phenylpyruvate -> 2-Hydroxyphenylacetate + CO2 in the cytosol. Phenylpyruvate:oxygen oxidoreductase (hydroxylating,decarboxylating) (EC 1.13.11.27), encoded by (g.241367.CDS.3133 or g.241367.CDS.3927) or (g.241367.CDS.3927 or g.241367.CDS.3133).
- H+ + NADH + O2 + Melilotate -> H2O + NAD+ + 3-(2,3-Dihydroxyphenyl)propanoate in the cytosol. Melilotate 3-monooxygenase, encoded by g.241367.CDS.1701.
- H+ + L-phenylalanine -> CO2 + 2-phenylethanaminium in the cytosol. L-Phenylalanine carboxy-lyase (EC 4.1.1.28, 4.1.1.53), encoded by g.241367.CDS.3802.
- H+ + NADH + O2 + Phenylpropanoate -> NAD+ + cis-3-(3-carboxyethyl)-3,5-cyclohexadiene-1,2-diol in the cytosol. Phenylpropanoate Dioxygenase (EC 1.14.12.19), encoded by g.241367.CDS.214 or g.241367.CDS.118 or (g.241367.CDS.603 and (g.241367.CDS.819 or g.241367.CDS.77)).
- NAD+ + cis-3-(3-carboxyethyl)-3,5-cyclohexadiene-1,2-diol -> H+ + NADH + 3-(2,3-Dihydroxyphenyl)propanoate in the cytosol. 2,3-dihydroxyphenylpropionate dehydrogenase (EC 1.3.1.87), encoded by g.241367.CDS.257.
- Pyrroloquinoline-quinone + Quinate -> 3-Dehydroquinate + Reduced pyrroloquinoline-quinone in the cytosol. Quinate:pyrroloquinoline-quinone 5-oxidoreductase (EC 1.1.5.8, 1.1.99.25), encoded by g.241367.CDS.1314.
- H2O + NAD+ + phenylacetaldehyde -> 2 H+ + NADH + phenylacetate in the cytosol. Phenylacetaldehyde:NAD+ oxidoreductase Phenylalanine metabolism / Styrene degradation EC:1.2.1.5 EC:1.2.1.39, encoded by g.241367.CDS.4491.
- CoA + ATP + phenylacetate -> AMP + Diphosphate + phenylacetyl-CoA(4-) in the cytosol. phenylacetate-CoA ligase (EC 6.2.1.30), encoded by g.241367.CDS.4375.

Genes: g.241367.CDS.1701, g.241367.CDS.2624, g.241367.CDS.214, g.241367.CDS.118, g.241367.CDS.2856, g.241367.CDS.3382, g.241367.CDS.566, g.241367.CDS.257, g.241367.CDS.1591, g.241367.CDS.23, g.241367.CDS.568, g.241367.CDS.1664, g.241367.CDS.1771, g.241367.CDS.3956, g.241367.CDS.4463, g.241367.CDS.1527, g.241367.CDS.4375, g.241367.CDS.2202, g.241367.CDS.3802, g.241367.CDS.2920, g.241367.CDS.3133, g.241367.CDS.3927, g.241367.CDS.603, g.241367.CDS.819, g.241367.CDS.77, g.241367.CDS.1062, g.241367.CDS.1314, g.241367.CDS.2007, g.241367.CDS.3327, g.241367.CDS.2385, g.241367.CDS.2468, g.241367.CDS.626, g.241367.CDS.3500, g.241367.CDS.4491

Subsystem: Phenylalanine metabolism